Carbon fixation in photosynthetic organisms - Variovorax sp. 38R
KEGG pathway vav00710
Organism: Variovorax sp. 38R (Prokaryotes > Bacteria > Betaproteobacteria > Variovorax)
Projected from a reference pathway through KEGG orthologs, so not all of it need apply to this organism.
Only part of this genome's gene assignments is listed here.
Class: Metabolism > Energy metabolism

[Reactions]
3-Phospho-D-glyceroyl phosphate => D-Glyceraldehyde 3-phosphate. D-Glyceraldehyde 3-phosphate + Orthophosphate + NAD+ <=> 3-Phospho-D-glyceroyl phosphate + NADH + H+ (R01061, EC 1.2.1.12). Catalysed by glyceraldehyde 3-phosphate dehydrogenase (phosphorylating): gap (IG196_30455).
D-Glyceraldehyde 3-phosphate <=> Glycerone phosphate (R01015, EC 5.3.1.1). Catalysed by triosephosphate isomerase (TIM): IG196_20010.
D-Fructose 6-phosphate + D-Glyceraldehyde 3-phosphate <=> D-Erythrose 4-phosphate + D-Xylulose 5-phosphate (R01067, EC 2.2.1.1). Catalysed by transketolase: IG196_02235.
Sedoheptulose 7-phosphate + D-Glyceraldehyde 3-phosphate <=> D-Ribose 5-phosphate + D-Xylulose 5-phosphate (R01641, EC 2.2.1.1). Catalysed by transketolase: IG196_02235.
D-Ribose 5-phosphate <=> D-Ribulose 5-phosphate (R01056, EC 5.3.1.6). Catalysed by ribose 5-phosphate isomerase A: rpiA (IG196_17945).
D-Xylulose 5-phosphate => D-Ribulose 5-phosphate. D-Ribulose 5-phosphate <=> D-Xylulose 5-phosphate (R01529, EC 5.1.3.1). Catalysed by ribulose-phosphate 3-epimerase: rpe (IG196_01525).
Phosphoenolpyruvate => Oxaloacetate. Orthophosphate + Oxaloacetate <=> H2O + Phosphoenolpyruvate + CO2 (R00345, EC 4.1.1.31). Catalysed by phosphoenolpyruvate carboxylase: ppc (IG196_06025).
